Gut microbiome atlas model msp_1628: Glycine, serine and threonine metabolism
Organism: Lachnoclostridium sp. An118 (metagenomic species pangenome msp_1628)
10 reactions.
The model file names no subsystems; reactions are grouped by the subsystem or pathway that their identifiers have in BiGG, VMH, KEGG or MetaCyc, so a group may be only a fragment of its pathway.

1. L-serine ammonia-lyase, EC 4.2.1.13, 4.3.1.15, 4.3.1.17, 4.3.1.19
   L-Serine -> NH3 + Pyruvate  (cytosol)

2. Succinyl-CoA:glycine C-succinyl-transferase(decarboxylating), EC 2.3.1.29, 2.3.1.37
   CoA + L-2-Amino-acetoacetate -> Acetyl-CoA + Glycine  (cytosol)

3. Glycine:2-oxoglutarate aminotransferase, EC 2.6.1.4
   2-Oxoglutarate + Glycine <-> L-Glutamate + Glyoxalate  (cytosol)

4. L-2,4-diaminobutyrate:2-oxoglutarate 4-aminotransferase, EC 2.6.1.76
   L-Glutamate + L-Aspartate4-semialdehyde <-> 2-Oxoglutarate + L-2,4-Diaminobutyrate  (cytosol)

5. L-2,4-diaminobutanoate carboxy-lyase, EC 4.1.1.86
   H+ + L-2,4-Diaminobutyrate -> CO2 + 1,3-Propanediamine  (cytosol)

6. ATP:L-aspartate 4-phosphotransferase, EC 2.7.2.4
   ATP + L-Aspartate + H+ <-> ADP + 4-Phospho-L-aspartate  (cytosol)

7. L-Aspartate-4-semialdehyde:NADP+ oxidoreductase (phosphorylating), EC 1.2.1.11
   NADP + Phosphate + L-Aspartate4-semialdehyde <-> NADPH + 4-Phospho-L-aspartate  (cytosol)

8. L-Cystathionine Lysteine-lyase (deaminating), EC 4.4.1.1
   H2O + Cystathionine <-> NH3 + L-Cysteine + 2-Oxobutyrate  (cytosol)

9. 3-Phospho-D-glycerate:NAD+ 2-oxidoreductase, EC 1.1.1.95
   NADH + H+ + 3-Phosphonooxypyruvate -> NAD + 3-Phosphoglycerate  (cytosol)

10. dihydrolipoylprotein:NAD+ oxidoreductase, EC 1.8.1.4
   NAD + Dihydrolipolprotein <-> NADH + H+ + Lipoylprotein  (cytosol)